fatty acid beta-oxidation II (peroxisome) in an organism or community that the file does not name
Subsystem of Oscillatoria-nigro-viridis (paromita98/RECONSTRUCTION-OF-GENOME-SCALE-METABOLIC-MODEL), a genome-scale metabolic model of an organism or community that the file does not name. It holds 6 reactions.

- 3-Hydroxypropanoyl-CoA ⇌ H2O + Acrylyl-CoA in the cytosol. 3-Hydroxypropionyl-CoA hydro-lyase (EC 4.2.1.116), no gene assigned.
- H+ + O2 + strcoa → H2O2 + (2E)-Octadecenoyl-CoA in the cytosol. acyl-CoA oxidase (octadecanoyl-CoA), peroxisomal (EC 1.3.3.6), no gene assigned.
- O2 + Palmitoyl-CoA → H2O2 + (2E)-Hexadecenoyl-CoA in the cytosol. acyl-CoA oxidase (hexadecanoyl-CoA), peroxisomal (EC 1.3.3.6), no gene assigned.
- O2 + Myristoyl-CoA → H2O2 + (2E)-Tetradecenoyl-CoA in the cytosol. acyl-CoA oxidase (EC 1.3.3.6), no gene assigned.
- O2 + Lauroyl-CoA → H2O2 + (2E)-Dodecenoyl-CoA in the cytosol. acyl-CoA oxidase (dodecanoyl-CoA), peroxisomal (EC 1.3.3.6), no gene assigned.
- O2 + Decanoyl-CoA → H2O2 + (2E)-Decenoyl-CoA in the cytosol. acyl-CoA oxidase (decanoyl-CoA), peroxisomal (EC 1.3.3.6), no gene assigned.